Polyketide sugar unit biosynthesis in Escherichia coli O78:H11 (strain H10407 / ETEC)
Subsystem of Path2Models BMID000000142132, a genome-scale metabolic model of Escherichia coli O78:H11 (strain H10407 / ETEC). It holds 2 reactions and 2 genes.
The model assigns no subsystems; reactions are grouped by the KEGG pathway of their KEGG reaction, so a group may be only a fragment of its pathway. Arrows are two-way because the pipeline did not curate directions.

1. dTDPglucose 4,6-hydro-lyase (MNXR5009_i), EC 4.2.1.46
   H2O + dTDP-4-dehydro-6-deoxy-alpha-D-glucose ⇌ dTDP-alpha-D-glucose  (intracellular)
   Genes: ETEC_4070

2. dTTP:alpha-D-glucose-1-phosphate thymidylyltransferase (MNXR31449_i), EC 2.7.7.24, 2.7.7.33
   H(+) + diphosphate(3-) + dTDP-alpha-D-glucose ⇌ H(+) + dTTP(3-) + alpha-D-glucose 1-phosphate(2-)  (intracellular)
   Genes: ETEC_4071